One subsystem of SRR22360817_bin.7 (ParkinsonLab/Chicken_microbiome), a genome-scale metabolic model of an organism or community that the file does not name: 21 reactions and 2 genes.

1. Butyryl-[acyl-carrier protein]:malonyl-CoA C-acyltransferase(decarboxylating, oxoacyl- and enoyl-reducing), EC 1.3.1.9
   H+ + NADH + But-2-enoyl-[acyl-carrier protein] => NAD + Butyryl-ACP  (cytosol)
   Genes: k141_24995_684_1568

2. butyryl-[acyl-carrier protein]:malonyl-[acyl-carrier-protein] C-acyltransferase (decarboxylating), EC 2.3.1.180
   H+ + Butyryl-ACP + Malonyl-acyl-carrierprotein- => CO2 + ACP + 3-Oxohexanoyl-[acp]  (cytosol)
   Genes: k141_104231_92_1042

3. Tetradecanoyl-[acyl-carrier protein]:malonyl-CoA C-acyltransferase(decarboxylating, oxoacyl- and enoyl-reducing), EC 1.3.1.9
   H+ + NADH + (2E)-Tetradecenoyl-[acp] => NAD + Myristoyl-ACP  (cytosol)
   Genes: k141_24995_684_1568

4. Tetradecanoyl-[acyl-carrier protein]:malonyl-[acyl-carrier-protein] C-acyltransferase (decarboxylating), EC 2.3.1.180
   H+ + Myristoyl-ACP + Malonyl-acyl-carrierprotein- => CO2 + ACP + 3-oxohexadecanoyl-acp  (cytosol)
   Genes: k141_104231_92_1042

5. Dodecanoyl-[acyl-carrier protein]:malonyl-CoA C-acyltransferase(decarboxylating, oxoacyl- and enoyl-reducing), EC 1.3.1.9
   H+ + NADH + (2E)-Dodecenoyl-[acp] => NAD + Dodecanoyl-ACP  (cytosol)
   Genes: k141_24995_684_1568

6. dodecanoyl-[acyl-carrier-protein]:malonyl-[acyl-carrier-protein] C-acyltransferase (decarboxylating), EC 2.3.1.180
   H+ + Dodecanoyl-ACP + Malonyl-acyl-carrierprotein- => CO2 + ACP + 3-oxotetradecanoyl-acp  (cytosol)
   Genes: k141_104231_92_1042

7. Octanoyl-[acyl-carrier protein]:malonyl-CoA C-acyltransferase(decarboxylating, oxoacyl- and enoyl-reducing), EC 1.3.1.9
   H+ + NADH + (2E)-Octenoyl-[acp] => NAD + Octanoyl-ACP  (cytosol)
   Genes: k141_24995_684_1568

8. Octanoyl-[acyl-carrier protein]:malonyl-[acyl-carrier-protein] C-acyltransferase (decarboxylating), EC 2.3.1.180
   H+ + Octanoyl-ACP + Malonyl-acyl-carrierprotein- => CO2 + 3-oxodecanoyl-acp + ACP  (cytosol)
   Genes: k141_104231_92_1042

9. Hexanoyl-[acyl-carrier protein]:malonyl-CoA C-acyltransferase(decarboxylating, oxoacyl- and enoyl-reducing), EC 1.3.1.9
   H+ + NADH + (2E)-Hexenoyl-[acp] => NAD + Hexanoyl-ACP  (cytosol)
   Genes: k141_24995_684_1568

10. hexanoyl-[acyl-carrier protein]:malonyl-[acyl-carrier-protein] C-acyltransferase (decarboxylating), EC 2.3.1.180
   H+ + Hexanoyl-ACP + Malonyl-acyl-carrierprotein- => CO2 + ACP + 3-oxooctanoyl-acp  (cytosol)
   Genes: k141_104231_92_1042

11. Decanoyl-[acyl-carrier protein]:malonyl-CoA C-acyltransferase(decarboxylating, oxoacyl- and enoyl-reducing), EC 1.3.1.9
   H+ + NADH + (2E)-Decenoyl-[acp] => NAD + Decanoyl-ACP  (cytosol)
   Genes: k141_24995_684_1568

12. Decanoyl-[acyl-carrier protein]:malonyl-[acyl-carrier-protein] C-acyltransferase (decarboxylating), EC 2.3.1.180
   H+ + Decanoyl-ACP + Malonyl-acyl-carrierprotein- => CO2 + ACP + 3-oxododecanoyl-acp  (cytosol)
   Genes: k141_104231_92_1042

13. Hexadecanoyl-[acyl-carrier protein]:malonyl-CoA C-acyltransferase(decarboxylating, oxoacyl- and enoyl-reducing), EC 1.3.1.9
   H+ + NADH + (2E)-Hexadecenoyl-[acp] => NAD + hexadecanoyl-acp  (cytosol)
   Genes: k141_24995_684_1568

14. Acyl-[acyl-carrier-protein]:malonyl-[acyl-carrier-protein] C-acyltransferase (decarboxylating), EC 2.3.1.180
   H+ + Malonyl-acyl-carrierprotein- + Acetyl-ACP => CO2 + ACP + Acetoacetyl-ACP  (cytosol)
   Genes: k141_104231_92_1042

15. acyl-[acyl-carrier-protein]:NAD+ oxidoreductase, EC 1.3.1.9
   H+ + NADH + trans-2,3-Dehydroacyl-[acyl-carrier protein] => NAD + Acyl-[acyl-carrier protein]  (cytosol)
   Genes: k141_24995_684_1568

16. rxn07579, EC 1.3.1.9
   H+ + NADH + (2E)-Octadecenoyl-[acp] => NAD + Stearoyl-[acyl-carrier protein]  (cytosol)
   Genes: k141_24995_684_1568

17. enoyl-[acyl-carrier-protein] reductase (NADH) (n-C12:1), EC 1.3.1.9
   H+ + NADH + trans-3-cis-5-dodecenoyl-[acyl-carrier protein] <=> NAD + cis-dodec-5-enoyl-[acyl-carrier protein]  (cytosol)
   Genes: k141_24995_684_1568

18. enoyl-[acyl-carrier-protein] reductase (NADH) (n-C14:1), EC 1.3.1.9
   H+ + NADH + trans-3-cis-7-myristoleoyl-[acyl-carrier protein] <=> NAD + Tetradecenoyl-ACP  (cytosol)
   Genes: k141_24995_684_1568

19. trans hexadecenoyl-[acp] reductase, EC 1.3.1.9
   H+ + NADH + (2E)-Hexadecenoyl-[acp] => NAD + Palmitoyl-ACP  (cytosol)
   Genes: k141_24995_684_1568

20. enoyl-[acyl-carrier-protein] reductase (NADH) (n-C16:1), EC 1.3.1.9
   H+ + NADH + trans-3-cis-9-palmitoleoyl-[acyl-carrier protein] <=> NAD + Hexadecenoyl-ACP  (cytosol)
   Genes: k141_24995_684_1568

21. enoyl-[acyl-carrier-protein] reductase (NADH) (n-C18:1), EC 1.3.1.9
   H+ + NADH + trans-3-cis-11-vacceoyl-[acyl-carrier protein] <=> NAD + Octadecenoyl-ACP  (cytosol)
   Genes: k141_24995_684_1568

Subsystem: cis-vaccenate biosynthesis